One subsystem of AGORA2 Escherichia coli KTE106, a genome-scale metabolic model of Escherichia coli KTE106, version 2.01: 13 reactions and 14 genes.

reaction | equation | compartment | EC | gene rule | PMID
adenylsuccinate lyase | N6-(1,2-Dicarboxyethyl)-AMP <-> AMP + Fumarate | cytosol | 4.3.2.2 | (WP_000423740.1 or WI9_RS18820) or (WI9_RS18820 or WP_000423740.1) | -
adenylosuccinate lyase | (S)-2-[5-Amino-1-(5-phospho-D-ribosyl)imidazole-4-carboxamido]succinate <-> 5-Amino-1-(5-Phospho-D-ribosyl)imidazole-4-carboxamide + Fumarate | cytosol | 4.3.2.2 | (WP_000423740.1 or WI9_RS18820) or (WI9_RS18820 or WP_000423740.1) | -
Phosphoribosylaminoimidazolecarboxamide Formyltransferase | 10-Formyltetrahydrofolate + 5-Amino-1-(5-Phospho-D-ribosyl)imidazole-4-carboxamide <-> 5-Formamido-1-(5-phospho-D-ribosyl)imidazole-4-carboxamide + 5,6,7,8-Tetrahydrofolate | cytosol | 2.1.2.3 | 1169374.3.4196_12.peg | -
IMP Cyclohydrolase | H2O + IMP <-> 5-Formamido-1-(5-phospho-D-ribosyl)imidazole-4-carboxamide | cytosol | 2.1.2.3, 3.5.4.10 | 1169374.3.4196_12.peg | -
Glutamine Phosphoribosyldiphosphate Amidotransferase | L-glutamine + H2O + 5-Phospho-alpha-D-ribose 1-diphosphate -> L-glutamate + Diphosphate + 5-Phospho-beta-D-ribosylamine | cytosol | 2.4.2.14 | 1169374.3.2409.peg | -
phosphoribosylglycinamide synthetase | ATP + Glycine + 5-Phospho-beta-D-ribosylamine -> ADP + N1-(5-Phospho-D-ribosyl)glycinamide + H+ + phosphate | cytosol | 6.3.4.13 | 1169374.3.4195.peg | -
phosphoribosylglycinamide formyltransferase, irreversible | 10-Formyltetrahydrofolate + N1-(5-Phospho-D-ribosyl)glycinamide -> N2-Formyl-N1-(5-phospho-D-ribosyl)glycinamide + H+ + 5,6,7,8-Tetrahydrofolate | cytosol | 2.1.2.2 | 1169374.3.2562_3.peg | -
Phosphoribosylformylglycinamidine Synthase | ATP + N2-Formyl-N1-(5-phospho-D-ribosyl)glycinamide + L-glutamine + H2O -> ADP + 2-(Formamido)-N1-(5-phospho-D-ribosyl)acetamidine + L-glutamate + H+ + phosphate | cytosol | 6.3.5.3 | 1169374.3.2624_5_6.peg or 1169374.3.2624_5_6.peg | -
phosphoribosylaminoimidazole synthase | ATP + 2-(Formamido)-N1-(5-phospho-D-ribosyl)acetamidine -> ADP + 5-amino-1-(5-phospho-D-ribosyl)imidazole + 2 H+ + phosphate | cytosol | 6.3.3.1 | 1169374.3.2561_8.peg | -
Phosphoribosylaminoimidazole carboxylase | 5-amino-1-(5-phospho-D-ribosyl)imidazole + ATP + Bicarbonate -> 5-amino-1-(5-phospho-D-ribosyl)imidazole-4-carboxylate + ADP + H+ + phosphate | cytosol | 4.1.1.21 | 1169374.3.440_9.peg or 1169374.3.441_22.peg | -
phosphoribosylaminoimidazolesuccinocarboxamide synthase | 5-amino-1-(5-phospho-D-ribosyl)imidazole-4-carboxylate + L-aspartate + ATP -> (S)-2-[5-Amino-1-(5-phospho-D-ribosyl)imidazole-4-carboxamido]succinate + ADP + H+ + phosphate | cytosol | 6.3.2.6 | 1169374.3.2549_10.peg | -
GAR transformylase-T | ATP + Formate + N1-(5-Phospho-D-ribosyl)glycinamide -> ADP + N2-Formyl-N1-(5-phospho-D-ribosyl)glycinamide + H+ + phosphate | cytosol | 2.1.2.- | WI9_RS15750 or WP_000173466.1 | -
Insosine Kinase | ATP + Inosine -> ADP + H+ + IMP | cytosol | 2.7.1.73 | WI9_RS22480 | -

Subsystem: Purine synthesis